AGORA 1.03 Veillonella sp. 3_1_44: Purine catabolism
Organism: Veillonella sp. 3_1_44
8 reactions and 6 genes.

reaction | equation | compartment | EC | gene rule | PMID
5AIZCDC: 5aizc decarboxylase | 5-amino-1-(5-phospho-D-ribosyl)imidazole-4-carboxylate + proton → 5-amino-1-(5-phospho-D-ribosyl)imidazole + carbon dioxide | cytosol | - | 457416.3.peg.1585 | -
ALLTNRS: R06605 (unclear reaction, KEGG) | 5-Hydroxy-2-oxo-4-ureido-2,5-dihydro-1H-imidazole-5-carboxylate + proton → (R)-Allantoin + carbon dioxide | cytosol | - | - | -
ALLTNS: 2-oxo-4-hydroxy-4-carboxy-5-ureidoimidazoline decarboxylase | 5-Hydroxy-2-oxo-4-ureido-2,5-dihydro-1H-imidazole-5-carboxylate + proton → Allantoin + carbon dioxide | cytosol | - | - | -
RE3352C | 5-Hydroxyisourate + Water ⇌ Allantoin + carbon dioxide | cytosol | - | - | -
GUAD: Guanine Deaminase | Guanine + Water + proton → Ammonium + Xanthine | cytosol | 3.5.4.3 | 457416.3.peg.1828 | -
XPPT: xanthine phosphoribosyltransferase | 5-Phospho-alpha-D-ribose 1-diphosphate + Xanthine → Diphosphate + Xanthosine 5-phosphate | cytosol | 2.4.2.22, 2.4.2.8 | 457416.3.peg.1582 or 457416.3.peg.1837 | -
r0502: Xanthine:NAD+ Oxidoreductase | Water + Nicotinamide adenine dinucleotide + Xanthine → proton + Nicotinamide adenine dinucleotide - reduced + Urate | cytosol | - | 457416.3.peg.1508 and 457416.3.peg.659 | -
NTD11: 5-Nucleotidase (IMP) | Water + IMP → Inosine + hydrogenphosphate | cytosol | 3.1.3.5, 3.1.3.99 | - | -